One subsystem of Generated from BioCyc Pathway/Genome Database (SystemsBioinformatics/pub-data), a genome-scale metabolic model of an organism or community that the file does not name: 13 reactions and 2 genes.
The model file names no subsystems; reactions are grouped by the subsystem or pathway that their identifiers have in BiGG, VMH, KEGG or MetaCyc, so a group may be only a fragment of its pathway.

1. NADH dehydrogenase (Menaquinone 7 & cpd00418 proton), EC 1.6.5.2
   NAD(P)H [CCO-IN] + an electron-transfer quinone [CCO-CYTOSOL] + H+ [CCO-IN] => NAD(P)+ [CCO-IN] + an electron-transfer quinol [CCO-CYTOSOL]
   Genes: BP2283
   Note: BIOCYC: NQOR-RXN

2. CYTOCHROME-C-OXIDASE-RXN-Reduced-cytochromes-C4/OXYGEN-MOLECULE/PROTON//Oxidized-cytochromes-C4/PROTON/WATER.84., EC 1.9.3.1
   4 a reduced cytochrome c4 [CCO-OUT] + oxygen [CCO-IN] + 8 H+ [CCO-IN] => 4 an oxidized cytochrome c4 [CCO-OUT] + 4 H+ [CCO-OUT] + 2 H2O [CCO-IN]
   Note: BIOCYC: CYTOCHROME-C-OXIDASE-RXN

3. CYTOCHROME-C-OXIDASE-RXN-Reduced-CycA1-cytochromes/OXYGEN-MOLECULE/PROTON//Oxidized-CycA1-cytochromes/PROTON/WATER.90., EC 1.9.3.1
   4 a reduced CycA1 cytochrome [CCO-OUT] + oxygen [CCO-IN] + 8 H+ [CCO-IN] => 4 an oxidized CycA1 cytochrome [CCO-OUT] + 4 H+ [CCO-OUT] + 2 H2O [CCO-IN]
   Note: BIOCYC: CYTOCHROME-C-OXIDASE-RXN

4. CYTOCHROME-C-OXIDASE-RXN-Reduced-cytochromes-c2/OXYGEN-MOLECULE/PROTON//Oxidized-cytochromes-c2/PROTON/WATER.84., EC 1.9.3.1
   4 a reduced cytochrome c2 [CCO-OUT] + oxygen [CCO-IN] + 8 H+ [CCO-IN] => 4 an oxidized cytochrome c2 [CCO-OUT] + 4 H+ [CCO-OUT] + 2 H2O [CCO-IN]
   Note: BIOCYC: CYTOCHROME-C-OXIDASE-RXN

5. CYTOCHROME-C-OXIDASE-RXN-Cytochromes-C554-Red/OXYGEN-MOLECULE/PROTON//Cytochromes-C554-Ox/PROTON/WATER.78., EC 1.9.3.1
   4 a reduced cytochrome c554 [CCO-OUT] + oxygen [CCO-IN] + 8 H+ [CCO-IN] => 4 an oxidized cytochrome c554 [CCO-OUT] + 4 H+ [CCO-OUT] + 2 H2O [CCO-IN]
   Note: BIOCYC: CYTOCHROME-C-OXIDASE-RXN

6. CYTOCHROME-C-OXIDASE-RXN-Reduced-cytochromes-c553/OXYGEN-MOLECULE/PROTON//Oxidized-cytochromes-c553/PROTON/WATER.88., EC 1.9.3.1
   4 a reduced cytochrome c-553 [CCO-OUT] + oxygen [CCO-IN] + 8 H+ [CCO-IN] => 4 an oxidized cytochrome c-553 [CCO-OUT] + 4 H+ [CCO-OUT] + 2 H2O [CCO-IN]
   Note: BIOCYC: CYTOCHROME-C-OXIDASE-RXN

7. CYTOCHROME-C-OXIDASE-RXN-Cytochromes-C552-Red/OXYGEN-MOLECULE/PROTON//Cytochromes-C552-Ox/PROTON/WATER.78., EC 1.9.3.1
   4 a reduced cytochrome c552 [CCO-OUT] + oxygen [CCO-IN] + 8 H+ [CCO-IN] => 4 an oxidized cytochrome c552 [CCO-OUT] + 4 H+ [CCO-OUT] + 2 H2O [CCO-IN]
   Note: BIOCYC: CYTOCHROME-C-OXIDASE-RXN

8. CYTOCHROME-C-OXIDASE-RXN-a-reduced-NrfB-protein/OXYGEN-MOLECULE/PROTON//an-oxidized-NrfB-protein/PROTON/WATER.85., EC 1.9.3.1
   4 a reduced [NrfB protein] [CCO-OUT] + oxygen [CCO-IN] + 8 H+ [CCO-IN] => 4 an oxidized [NrfB protein] [CCO-OUT] + 4 H+ [CCO-OUT] + 2 H2O [CCO-IN]
   Note: BIOCYC: CYTOCHROME-C-OXIDASE-RXN

9. CYTOCHROME-C-OXIDASE-RXN-Cytochromes-CL-Red/OXYGEN-MOLECULE/PROTON//Cytochromes-CL-Ox/PROTON/WATER.74., EC 1.9.3.1
   4 a reduced cytochrome cL [CCO-OUT] + oxygen [CCO-IN] + 8 H+ [CCO-IN] => 4 an oxidized cytochrome cL [CCO-OUT] + 4 H+ [CCO-OUT] + 2 H2O [CCO-IN]
   Note: BIOCYC: CYTOCHROME-C-OXIDASE-RXN

10. CYTOCHROME-C-OXIDASE-RXN-Reduced-NapC-proteins/OXYGEN-MOLECULE/PROTON//Oxidized-NapC-proteins/PROTON/WATER.82., EC 1.9.3.1
   4 a reduced [NapC protein] [CCO-OUT] + oxygen [CCO-IN] + 8 H+ [CCO-IN] => 4 an oxidized [NapC protein] [CCO-OUT] + 4 H+ [CCO-OUT] + 2 H2O [CCO-IN]
   Note: BIOCYC: CYTOCHROME-C-OXIDASE-RXN

11. CYTOCHROME-C-OXIDASE-RXN-Cytochromes-c3-Reduced/OXYGEN-MOLECULE/PROTON//Cytochromes-c3-Oxidized/PROTON/WATER.84., EC 1.9.3.1
   4 a reduced cytochrome c3 [CCO-OUT] + oxygen [CCO-IN] + 8 H+ [CCO-IN] => 4 an oxidized cytochrome c3 [CCO-OUT] + 4 H+ [CCO-OUT] + 2 H2O [CCO-IN]
   Note: BIOCYC: CYTOCHROME-C-OXIDASE-RXN

12. 1.10.2.2-RXN
   2 an oxidized c-type cytochrome [CCO-OUT] + an ubiquinol [CCO-CYTOSOL] => 2 a reduced c-type cytochrome [CCO-OUT] + a ubiquinone [CCO-CYTOSOL] + 2 H+ [CCO-OUT]
   Genes: BP0277
   Note: BIOCYC: 1.10.2.2-RXN

13. CYTOCHROME-C-OXIDASE-RXN-Cytochromes-C-Reduced/OXYGEN-MOLECULE/PROTON//Cytochromes-C-Oxidized/PROTON/WATER.82., EC 1.9.3.1
   4 a reduced c-type cytochrome [CCO-OUT] + oxygen [CCO-IN] + 8 H+ [CCO-IN] => 4 an oxidized c-type cytochrome [CCO-OUT] + 4 H+ [CCO-OUT] + 2 H2O [CCO-IN]
   Note: BIOCYC: CYTOCHROME-C-OXIDASE-RXN

Genes: BP2283, BP0277

Subsystem: aerobic respiration I (cytochrome c)